Pentose and glucuronate interconversions in Salmonella enterica subsp enterica serovar Agona str 31 H 09
Subsystem of AGORA2 Salmonella enterica subsp enterica serovar Agona str 31 H 09, a genome-scale metabolic model of Salmonella enterica subsp enterica serovar Agona str 31 H 09, version 2.01. It holds 28 reactions and 52 genes.

1. arabinose-5-phosphate isomerase, EC 5.3.1.13
   D-ribulose 5-phosphate(2-) <-> D-Arabinose 5-phosphate  (cytosol)
   Genes: SA31_RS25170 or (SA31_RS08850 or SA31_RS28140)

2. altronate hydrolase, EC 4.2.1.7
   D-Altronate -> 2-Dehydro-3-deoxy-D-gluconate + H2O  (cytosol)
   Genes: SA31_RS09830

3. 2-dehydro-3-deoxygluconokinase, EC 2.7.1.178, 2.7.1.45
   2-Dehydro-3-deoxy-D-gluconate + ATP -> 2-Dehydro-3-deoxy-D-gluconate 6-phosphate + ADP + H+  (cytosol)
   Genes: SA31_RS14315

4. 2-deoxy-D-gluconate 3-dehydrogenase
   2-Dehydro-3-deoxy-D-gluconate + NAD+ <-> 2,5-Diketo-3-deoxy-D-gluconate + H+ + NADH  (cytosol)
   Genes: SA31_RS08845 or WP_000602491.1

5. L-arabinose isomerase, EC 5.3.1.4
   L-arabinose <-> L-Ribulose  (cytosol)
   Genes: (SA31_RS11580 or WP_000151705.1) or (SA31_RS21525 or SA31_RS23740 or SA31_RS12010 or SA31_RS21630 or WP_001170625.1)

6. 2-deoxy-D-gluconate 3-dehydrogenase
   2-Deoxy-D-gluconate + NAD+ <-> 3-Dehydro-2-deoxy-D-gluconate + H+ + NADH  (cytosol)
   Genes: SA31_RS08845 or WP_000602491.1

7. D ribose aldose ketose isomerase
   D-ribose <-> D-ribulose  (cytosol)
   Genes: SA31_RS17745

8. L-Galactono-1,4-lactone:oxygen 3-oxidoreductase
   L-Galactono-1,4-lactone + O2 <-> L-ascorbate + Hydrogen peroxide + H+  (cytosol)
   Genes: WP_000853982.1

9. D-Gluconate:NAD+ 5-oxidoreductase
   D-gluconate + NAD+ <-> 5-Dehydro-D-gluconate + H+ + NADH  (cytosol)
   Genes: WP_000998688.1 or WP_000125688.1

10. D-Galactono-1,4-lactone hydroxyacylhydrolase
   gamma-D-Galactonolactone + H2O <-> D-Galactonate + H+  (cytosol)
   Genes: WP_000560527.1

11. ATP:D-galacturonate 1-phosphotransferase
   ATP + D-Galacturonate <-> ADP + D-Galacturonate 1-phosphate  (cytosol)
   Genes: WP_000132082.1

12. glucuronate isomerase (D-glucuronate), EC 5.3.1.12
   D-glucuronate <-> D-Fructuronate  (cytosol)
   Genes: SA31_RS09410 or WP_000190182.1

13. Mannonate oxidoreductase, EC 1.1.1.57
   D-Mannonate + NAD+ <-> D-Fructuronate + H+ + NADH  (cytosol)
   Genes: (SA31_RS09160 or SA31_RS09405 or SA31_RS18835 or WP_001181241.1) or (WP_000379532.1 or WP_000437132.1)

14. glucuronate isomerase (D-galacturonate), EC 5.3.1.12
   D-Galacturonate <-> D-Tagaturonate  (cytosol)
   Genes: WP_000190182.1 or SA31_RS09410

15. 3-keto-L-gulonate 6-phosphate decarboxylase, EC 4.1.1.85
   3-keto-L-gulonate-6-phosphate + H+ -> CO2 + L-Xylulose 5-phosphate  (cytosol)
   Genes: SA31_RS26960

16. L-ribulose-5-phosphate 3-epimerase, EC 5.1.3.22, 5.-.-.-
   L-Ribulose 5-phosphate <-> L-Xylulose 5-phosphate  (cytosol)
   Genes: 1265682.3.4501_37.peg or 1265682.3.4587_38.peg

17. lacaldehyde reductase (R-propane-1,2-diol forming), EC 1.1.1.77
   H+ + (R)-lactaldehyde + NADH <-> (R)-propane-1,2-diol + NAD+  (cytosol)
   Genes: WP_000009261.1 or WP_000013562.1 or SA31_RS08630

18. Lacaldehyde reductase (R-propane-1,2-diol forming), NADPH, EC 1.1.1.21
   H+ + (R)-lactaldehyde + NADPH <-> (R)-propane-1,2-diol + NADP+  (cytosol)
   Genes: SA31_RS21790

19. D-mannonate hydrolyase, EC 4.2.1.8
   D-Mannonate -> 2-Dehydro-3-deoxy-D-gluconate + H2O  (cytosol)
   Genes: WP_000815487.1 or SA31_RS09400

20. ATP:D-ribulose-5-phosphate 1-phosphotransferase, EC 2.7.1.19
   ATP + D-ribulose 5-phosphate(2-) <-> ADP + H+ + D-Ribulose 1,5-bisphosphate  (cytosol)
   Genes: WP_001274690.1 or SA31_RS24165

21. L-ribulose-phosphate 4-epimerase, EC 5.1.3.4
   L-Ribulose 5-phosphate <-> D-xylulose 5-phosphate(2-)  (cytosol)
   Genes: SA31_RS11575 or WP_000893168.1 or WP_000888680.1

22. Rhamnulokinase, EC 2.7.1.5
   ATP + L-xylulose <-> ADP + H+ + L-Xylulose 1-phosphate  (cytosol)
   Genes: WP_000143953.1 or SA31_RS23415

23. UDP galactose:undecaprenyl-phosphate galactose phosphotransferase
   Undecaprenyl phosphate + UDP-D-galactose(2-) <-> alpha-D-Galactosyl-diphosphoundecaprenol + UMP  (cytosol)
   Genes: SA31_RS21640

24. UDP-glucose 4,6-hydro-lyase (UDP-4-dehydro-6-deoxy-D-glucose-forming)
   UDPglucose <-> H2O + UDP-4-dehydro-6-deoxy-D-glucose  (cytosol)
   Genes: WP_000815487.1 or SA31_RS09400

25. UDPglucoseNAD+ oxidoreductase, EC 1.1.1.22
   H2O + 2 NAD+ + UDPglucose <-> 3 H+ + 2 NADH + UDP-D-glucuronate  (cytosol)
   Genes: SA31_RS21650 or WP_000704825.1

26. xylose isomerase, EC 5.3.1.5
   aldehydo-D-xylose <-> D-xylulose  (cytosol)
   Genes: (SA31_RS14085 or WP_001149561.1) or (WP_000790027.1 or SA31_RS23130)

27. 3-Dehydro-L-gulonate:NAD+ 2-oxidoreductase, EC 1.1.1.130
   3-dehydro-L-gulonate + NADP+ <-> (4R,5S)-4,5,6-trihydroxy-2,3-dioxohexanoate + H+ + NADPH  (cytosol)
   Genes: SA31_RS14050 or SA31_RS14050

28. 2,3 dioxo-L-gulonate reductase, EC 1.1.1.-
   (4R,5S)-4,5,6-trihydroxy-2,3-dioxohexanoate + H+ + NADH -> 3-dehydro-L-gulonate + NAD+  (cytosol)
   Genes: SA31_RS14050 or SA31_RS14050

Genes: SA31_RS14050, SA31_RS25170, SA31_RS08850, SA31_RS28140, SA31_RS09830, SA31_RS11580, WP_000151705.1, SA31_RS21525, SA31_RS23740, SA31_RS12010, SA31_RS21630, WP_001170625.1, SA31_RS14315, SA31_RS08845, WP_000602491.1, SA31_RS17745, WP_000853982.1, WP_000998688.1, WP_000125688.1, WP_000560527.1, WP_000132082.1, SA31_RS09410, WP_000190182.1, SA31_RS26960, WP_000009261.1, WP_000013562.1, SA31_RS08630, SA31_RS21790, SA31_RS09160, SA31_RS09405, SA31_RS18835, WP_001181241.1, WP_000379532.1, WP_000437132.1, WP_000815487.1, SA31_RS09400, WP_001274690.1, SA31_RS24165, 1265682.3.4501_37.peg, 1265682.3.4587_38.peg, SA31_RS11575, WP_000893168.1, WP_000888680.1, WP_000143953.1, SA31_RS23415, SA31_RS21640, SA31_RS21650, WP_000704825.1, SA31_RS14085, WP_001149561.1, WP_000790027.1, SA31_RS23130